Cardiolipin Biosynthesis CL(10:0/14:0/15:1(9Z)/25:1(11Z)) (PW004076)

Organism: Saccharomyces cerevisiae S288C
Source: YMDB

Reactions of these enzymes among the pathway's metabolites
1. PA(10:0/14:0) + Hydrogen Ion + Cytidine triphosphate => Pyrophosphate + CDP-DG(10:0/14:0); enzyme: Phosphatidate cytidylyltransferase (CDS1), Phosphatidate cytidylyltransferase, mitochondrial (TAM41)
2. CDP-DG(10:0/14:0) + Glycerol 3-phosphate => PGP(16:0/16:0) + Hydrogen Ion + Cytidine monophosphate; enzyme: CDP-diacylglycerol--glycerol-3-phosphate 3-phosphatidyltransferase (PGS1)
3. PGP(16:0/16:0) + water => phosphate + PG(16:0/16:0); enzyme: Phosphatidylglycerophosphatase GEP4, mitochondrial (GEP4)
4. PG(16:0/16:0) + CDP-DG(15:1(9Z)/25:1(11Z)) => Cytidine monophosphate + Hydrogen Ion + CL(10:0/14:0/15:1(9Z)/25:1(11Z)); enzyme: Cardiolipin synthase (CRD1)
5. CL(10:0/14:0/15:1(9Z)/25:1(11Z)) => 1-MLCL(0:0/16:0/16:0/16:0); enzyme: Cld1p (N1P9W4)
6. 2-MLCL(16:0/16:0/16:0/0:0) => CL(10:0/14:0/15:1(9Z)/25:1(11Z)); enzyme: Taz1p (N1NWI7)

Proteins
Probable 1-acyl-sn-glycerol-3-phosphate acyltransferase (SLC1, YDL052C, P33333); Glycerol-3-phosphate O-acyltransferase 1 (GPT1, YBL011W, P32784); Glycerol-3-phosphate O-acyltransferase 2 (GPT2, YKR067W, P36148); Lysophospholipid acyltransferase (ALE1, YOR175C, Q08548); CDP-diacylglycerol--glycerol-3-phosphate 3-phosphatidyltransferase (PGS1, YCL004W, P25578); Phosphatidate cytidylyltransferase (CDS1, YBR029C, P38221); Cardiolipin synthase (CRD1, YDL142C, Q07560); Lipase 5 (TGL5, YOR081C, Q12043); Lipase 4 (TGL4, YKR089C, P36165); Phosphatidylglycerophosphatase GEP4, mitochondrial (GEP4, YHR100C, P38812); Taz1p (N1NWI7); Cld1p (N1P9W4); Mitochondrial distribution and morphology protein 35 (MDM35, YKL053C-A, O60200); Mitochondrial distribution and morphology protein 10 (MDM10, YAL010C, P18409); Maintenance of mitochondrial morphology protein 1 (MMM1, YLL006W, P41800); Mitochondrial distribution and morphology protein 34 (MDM34, YGL219C, P53083); Phosphatidate cytidylyltransferase, mitochondrial (TAM41, YGR046W, P53230); Protein UPS1, mitochondrial (UPS1, YLR193C, Q05776); Lysophosphatidic acid:oleoyl-CoA acyltransferase 1 (LOA1, YPR139C, Q06508); Mitochondrial distribution and morphology protein 12 (MDM12, YOL009C, Q92328)

Metabolites
Coenzyme A; Glycerol 3-phosphate; Pyrophosphate; LPA(16:0/0:0); Cytidine triphosphate; Palmityl-CoA; Dihydroxyacetone phosphate; Cytidine monophosphate; NADPH; NADP; hexadec-2-enoyl-CoA; palmitoyl-CoA; hydron; water; phosphate; PA(16:0/16:1(9Z)); CL(10:0/14:0/15:1(9Z)/25:1(11Z)); 1-MLCL(0:0/16:0/16:0/16:0); 2-MLCL(16:0/16:0/16:0/0:0); CDP-DG(10:0/14:0); CDP-DG(15:1(9Z)/25:1(11Z)); PA(10:0/14:0); PGP(16:0/16:0); PG(16:0/16:0); Glycerone phosphate